metaCycRxns (SysBioChalmers/RAVEN): camalexin biosynthesis
Organism: an organism or community that the file does not name
12 reactions.

1. CYP79B1 (RXN-12061)
   O2 + Red-NADPH-Hemoprotein-Reductases + L-Tryptophan → N2-hydroxy-L-tryptophan + Flavin + H+ + H2O

2. N-hydroxy-L-tryptophan N-monooxygenase (RXN-12062)
   N2-hydroxy-L-tryptophan + O2 + Red-NADPH-Hemoprotein-Reductases → N2,N2-dihydroxy-L-tryptophan + Flavin + H2O
   Evidence: PMID 10922360, 10681464, 12464638, 12464264

3. N,N-dihydroxy-L-tryptophan carboxy-lyase (RXN-12063)
   N2,N2-dihydroxy-L-tryptophan + H+ → CO2 + 3-Indoleacetaldoxime + H2O
   Evidence: PMID 10922360, 10681464, 12464638, 12464264

4. indol-3-ylacetaldoxime isomerase (RXN-19840)
   3-Indoleacetaldoxime ⇌ (Z)-3-indoleacetaldoxime

5. (indol-3-yl)acetaldehyde-oxime hydro-lyase (RXN-19841)
   (Z)-3-indoleacetaldoxime → 3-Indoleacetonitrile + H2O

6. RXN-19839
   3-Indoleacetonitrile + O2 + Red-NADPH-Hemoprotein-Reductases → 2-hydroxy-2-(1H-indol-3-yl)acetonitrile + Flavin + H2O

7. RXN-19837
   2-hydroxy-2-(1H-indol-3-yl)acetonitrile → dehydro(indole-3-yl)acetonitrile + H2O

8. RXN-11663, EC 2.5.1.18
   dehydro(indole-3-yl)acetonitrile + GSH → (2S)-2-ammonio-5-{[(2R)-1-[(carboxylatomethyl)amino]-3-{[cyano(1H-indol-3-yl)methyl]sulfanyl}-1-oxopropan-2-yl]amino}-5-oxopentanoate

9. RXN-11664, EC 3.4.19.16
   (2S)-2-ammonio-5-{[(2R)-1-[(carboxylatomethyl)amino]-3-{[cyano(1H-indol-3-yl)methyl]sulfanyl}-1-oxopropan-2-yl]amino}-5-oxopentanoate + H2O → (L-cysteinylglycin-S-yl)(1H-indol-3-yl)acetonitrile + L-Glutamate

10. RXN-11665
   (L-cysteinylglycin-S-yl)(1H-indol-3-yl)acetonitrile + H2O → (2R)-2-azaniumyl-3-{[cyano(1H-indol-3-yl)methyl]sulfanyl}propanoate + Glycine

11. RXN-11666
   (2R)-2-azaniumyl-3-{[cyano(1H-indol-3-yl)methyl]sulfanyl}propanoate + O2 + Red-NADPH-Hemoprotein-Reductases → HCN + (4R)-2-(1H-indol-3-yl)-4,5-dihydrothiazole-4-carboxylate + Flavin + H+ + 2 H2O

12. RXN-8275
   (4R)-2-(1H-indol-3-yl)-4,5-dihydrothiazole-4-carboxylate + O2 + H+ + Red-NADPH-Hemoprotein-Reductases → CO2 + Flavin + 3-(1,3-thiazol-2-yl)-1H-indole + 2 H2O